ECslm656_new (zhangrizhao/-17849921-): Histidine metabolism
Organism: an organism or community that the file does not name
3 reactions.
The model file names no subsystems; reactions are grouped by the subsystem or pathway that their identifiers have in BiGG, VMH, KEGG or MetaCyc, so a group may be only a fragment of its pathway.

- Guanosine [extracellular space] + D-Ribose [cytosol] → 1-(5-Phosphoribosyl)-AMP [cytosol]. ATP phosphoribosyltransferase (EC 2.4.2.17), no gene assigned.
- L-Glutamine [extracellular space] + 1-(5-Phosphoribosyl)-AMP [cytosol] → 5-Amino-1-(5-Phospho-D-ribosyl)imidazole-4-carboxamide [cytosol] + D-erythro-1-(Imidazol-4-yl)glycerol 3-phosphate [cytosol] + L-Valine [periplasm]. Imidazole-glycerol-3-phosphate synthase (EC 2.4.2.-, 4.1.3.-, 4.3.2.), no gene assigned.
- L-Valine [periplasm] + D-erythro-1-(Imidazol-4-yl)glycerol 3-phosphate [cytosol] → 2-Oxoglutarate [extracellular space] + L-Histidine [periplasm]. Histidinol-phosphate transaminase (EC 2.6.1.9), no gene assigned.